Organism: Citrobacter amalonaticus Y19
Category: Metabolite Pathway / Metabolic
Propagated by homology from SMP0000938

Summary
The pathways of the metabolism of phenylalaline begins with the conversion of chorismate to prephenate through a P-protein (chorismate mutase:pheA). Prephenate then interacts with a hydrogen ion through the same previous enzyme resulting in a release of carbon dioxide, water and a phenolpyruvic acid. Three enzymes those enconde by tyrB, aspC and ilvE are involved in catalyzing the third step of these pathways, all three can contribute to the synthesis of phenylalanine: only tyrB and aspC contribute to biosynthesis of tyrosine. Phenolpyruvic acid can also be obtained from a reversivle reaction with ammonia, a reduced acceptor and a D-amino acid dehydrogenase, resulting in a water, an acceptor and a D-phenylalanine, which can be then transported into the periplasmic space by aromatic amino acid exporter. L-phenylalanine also interacts in two reversible reactions, one involved with oxygen through a catalase peroxidase resulting in a carbon dioxide and 2-phenylacetamide. The other reaction involved an interaction with oxygen through a phenylalanine aminotransferase resulting in a oxoglutaric acid and phenylpyruvic acid. L-phenylalanine can be imported into the cytoplasm through an aromatic amino acid:H+ symporter AroP. The compound can also be imported into the periplasmic space through a transporter: L-amino acid efflux transporter.

Pathway: Phenylalanine Metabolism (SMP0424372)